Metabolic pathways - Proteus terrae subsp. cibarius (part 5 of 8)
KEGG pathway pcib01100
Organism: Proteus terrae subsp. cibarius (Prokaryotes > Bacteria > Enterobacteria > Proteus)
The steps and any description are KEGG's general ones. This genome's genes are matched to them by orthology.

[Methylcitrate cycle (module M00982, partly present)]
5. (2S,3R)-3-Hydroxybutane-1,2,3-tricarboxylate <=> Succinate. (2S,3R)-3-Hydroxybutane-1,2,3-tricarboxylate <=> Pyruvate + Succinate (R00409, EC 4.1.3.30). Catalysed by isocitrate/methylisocitrate lyase: aceA.
6. Succinate <=> Fumarate. Reaction R02164 (sdhA, F9282_05010, sdhC, sdhD, frdA, F9282_02130, frdC, frdD), as in step 8 of module M00009.
7. Fumarate <=> (S)-Malate. Reaction R01082 (fumC), as in step 9 of module M00009.
8. (S)-Malate <=> Oxaloacetate. Reaction R00342 (mdh), as in step 10 of module M00009.

[Adenine ribonucleotide degradation, AMP => Urate (module M00958, partly present)]
1. AMP <=> IMP. Reaction R00181. No gene is listed for this step.
2. IMP <=> Inosine. IMP + H2O <=> Inosine + Orthophosphate (R01126, EC 3.1.3.5). Catalysed by 5'-nucleotidase: F9282_03070, F9282_06520; 5'/3'-nucleotidase: surE (F9282_15050); 5'-nucleotidase / UDP-sugar diphosphatase: F9282_14765.
3. From the substrate of step 1: AMP <=> Adenosine. AMP + H2O <=> Adenosine + Orthophosphate (R00183, EC 3.1.3.5). Catalysed by 5'-nucleotidase: F9282_03070, F9282_06520; 5'/3'-nucleotidase: surE; 5'-nucleotidase / UDP-sugar diphosphatase: F9282_14765.
4. Adenosine <=> Inosine. Adenosine + H2O <=> Inosine + Ammonia (R01560, EC 3.5.4.4). Catalysed by adenosine deaminase: F9282_09030, add (F9282_09175); purine-nucleoside/S-methyl-5'-thioadenosine phosphorylase / adenosine deaminase: pgeF (F9282_04510).
5. Inosine <=> Hypoxanthine. Inosine + Orthophosphate <=> Hypoxanthine + alpha-D-Ribose 1-phosphate (R01863, EC 2.4.2.1). Catalysed by purine-nucleoside phosphorylase: deoD (F9282_16030); purine-nucleoside/S-methyl-5'-thioadenosine phosphorylase / adenosine deaminase: pgeF.
6. Hypoxanthine <=> Xanthine. Reaction R01768 or R01769. No gene is listed for this step.
7. Xanthine <=> Urate. Reaction R02103 or R02107. No gene is listed for this step.

[Isoleucine biosynthesis, pyruvate => 2-oxobutanoate (module M00535, partly present)]
1. Pyruvate <=> (R)-2-Methylmalate. Reaction R07399. No gene is listed for this step.
2. (R)-2-Methylmalate <=> 2-Methylmaleate. (R)-2-Methylmalate <=> 2-Methylmaleate + H2O (R03896, EC 4.2.1.35). Catalysed by 3-isopropylmalate/(R)-2-methylmalate dehydratase large subunit: leuC; 3-isopropylmalate/(R)-2-methylmalate dehydratase small subunit: leuD.
3. 2-Methylmaleate <=> D-erythro-3-Methylmalate. 2-Methylmaleate + H2O <=> D-erythro-3-Methylmalate (R03898, EC 4.2.1.35). Catalysed by 3-isopropylmalate/(R)-2-methylmalate dehydratase large subunit: leuC; 3-isopropylmalate/(R)-2-methylmalate dehydratase small subunit: leuD.
4. D-erythro-3-Methylmalate <=> 2-Oxobutanoate. 2-Oxobutanoate + CO2 + NADH + H+ <=> D-erythro-3-Methylmalate + NAD+ (R00994, EC 1.1.1.85). Catalysed by 3-isopropylmalate dehydrogenase: leuB.

[Cysteine biosynthesis, methionine => cysteine (module M00609, partly present)]
1. L-Methionine <=> S-Adenosyl-L-methionine. Orthophosphate + Diphosphate + S-Adenosyl-L-methionine <=> ATP + L-Methionine + H2O (R00177, EC 2.5.1.6). Catalysed by S-adenosylmethionine synthetase: metK (F9282_13955).
2. S-Adenosyl-L-methionine <=> S-Adenosyl-L-homocysteine. Reaction R10404. No gene is listed for this step.
3. S-Adenosyl-L-homocysteine <=> S-Ribosyl-L-homocysteine. S-Adenosyl-L-homocysteine + H2O <=> S-Ribosyl-L-homocysteine + Adenine (R00194, EC 3.2.2.9). Catalysed by adenosylhomocysteine nucleosidase: mtnN (F9282_03805).
4. S-Ribosyl-L-homocysteine <=> L-Homocysteine. S-Ribosyl-L-homocysteine <=> (S)-4,5-Dihydroxypentane-2,3-dione + L-Homocysteine (R01291, EC 4.4.1.21). Catalysed by S-ribosylhomocysteine lyase: luxS (F9282_04430).
5. L-Homocysteine <=> L-Cystathionine. Reaction R10305. No gene is listed for this step.
6. L-Cystathionine <=> L-Cysteine. Reaction R01001. No gene is listed for this step.

[Guanine ribonucleotide degradation, GMP => Urate (module M00959, partly present)]
1. GMP <=> Guanosine. GMP + H2O <=> Guanosine + Orthophosphate (R01227, EC 3.1.3.5). Catalysed by 5'-nucleotidase: F9282_03070, F9282_06520; 5'/3'-nucleotidase: surE; 5'-nucleotidase / UDP-sugar diphosphatase: F9282_14765.
2. Guanosine <=> Guanine. Guanosine + Orthophosphate <=> Guanine + alpha-D-Ribose 1-phosphate (R02147, EC 2.4.2.1). Catalysed by purine-nucleoside phosphorylase: deoD; purine-nucleoside/S-methyl-5'-thioadenosine phosphorylase / adenosine deaminase: pgeF.
3. Guanine <=> Xanthine. Guanine + H2O <=> Xanthine + Ammonia (R01676, EC 3.5.4.3). Catalysed by guanine deaminase: F9282_09635.
4. Xanthine <=> Urate. Reaction R02103 or R02107. No gene is listed for this step.

[Thiamine salvage pathway, HMP/HET => TMP (module M00899, partly present)]
1. 5-(2-Hydroxyethyl)-4-methylthiazole <=> 4-Methyl-5-(2-phosphooxyethyl)thiazole. Reaction R04448. No gene is listed for this step.
2. New starting compound: 4-Amino-5-hydroxymethyl-2-methylpyrimidine <=> 4-Amino-2-methyl-5-(phosphooxymethyl)pyrimidine. ATP + 4-Amino-5-hydroxymethyl-2-methylpyrimidine <=> ADP + 4-Amino-2-methyl-5-(phosphooxymethyl)pyrimidine (R03471, EC 2.7.1.49). Catalysed by hydroxymethylpyrimidine/phosphomethylpyrimidine kinase: thiD.
3. 4-Amino-2-methyl-5-(phosphooxymethyl)pyrimidine <=> 4-Amino-5-hydroxymethyl-2-methylpyrimidine diphosphate. Reaction R04509 (thiD), as in step 7 of module M00127.
4. 4-Amino-5-hydroxymethyl-2-methylpyrimidine diphosphate + 4-Methyl-5-(2-phosphooxyethyl)thiazole <=> Thiamin monophosphate. 4-Amino-5-hydroxymethyl-2-methylpyrimidine diphosphate + 4-Methyl-5-(2-phosphooxyethyl)thiazole <=> Diphosphate + Thiamin monophosphate (R03223, EC 2.5.1.3). Catalysed by thiamine-phosphate pyrophosphorylase: thiE.

[Polyamine biosynthesis, arginine => agmatine => putrescine => spermidine (module M00133, partly present)]
1. L-Arginine <=> Agmatine. L-Arginine <=> Agmatine + CO2 (R00566, EC 4.1.1.19). Catalysed by arginine decarboxylase: speA (F9282_13950).
2. Agmatine <=> Putrescine. Agmatine + H2O <=> Putrescine + Urea (R01157, EC 3.5.3.11). Catalysed by agmatinase: speB (F9282_13945).
3. New starting compound: S-Adenosyl-L-methionine <=> S-Adenosylmethioninamine. Reaction R00178. No gene is listed for this step.
4. S-Adenosylmethioninamine + Putrescine <=> Spermidine. Reaction R01920. No gene is listed for this step.

[Acylglycerol degradation (module M00098, partly present)]
1. Triacylglycerol <=> 1,2-Diacyl-sn-glycerol. Triacylglycerol + H2O <=> 1,2-Diacyl-sn-glycerol + Fatty acid (R02250, EC 3.1.1.3). Catalysed by triacylglycerol lipase: F9282_08105.
2. 1,2-Diacyl-sn-glycerol <=> 1-Acylglycerol. 1,2-Diacyl-sn-glycerol + H2O <=> 1-Acylglycerol + Fatty acid (R02687, EC 3.1.1.3). Catalysed by triacylglycerol lipase: F9282_08105.
3. 1-Acylglycerol <=> Glycerol. Reaction R01351. No gene is listed for this step.

[Glycogen degradation, glycogen => glucose-6P (module M00855, partly present)]
1. Starch <=> D-Glucose 1-phosphate. Starch + Orthophosphate <=> Amylose + D-Glucose 1-phosphate (R02111, EC 2.4.1.1). Catalysed by glycogen phosphorylase: glgP (F9282_09520); glycogen debranching enzyme: glgX (F9282_09505).
2. D-Glucose 1-phosphate <=> D-Glucose 6-phosphate (R08639, EC 5.4.2.2). Catalysed by phosphoglucomutase: F9282_04925.

[GDP-DDmanHep biosynthesis, sedoheptulose-7P => GDP-DDmanHep (module M01028, partly present)]
1. Sedoheptulose 7-phosphate <=> D-glycero-alpha-D-manno-Heptose 7-phosphate (R09769, EC 5.3.1.28). Catalysed by D-sedoheptulose 7-phosphate isomerase: lpcA.
2. D-glycero-alpha-D-manno-Heptose 7-phosphate <=> D-glycero-alpha-D-manno-Heptose 1,7-bisphosphate. Reaction R09770. No gene is listed for this step.
3. D-glycero-alpha-D-manno-Heptose 1,7-bisphosphate <=> D-glycero-alpha-D-manno-Heptose 1-phosphate. D-glycero-alpha-D-manno-Heptose 1,7-bisphosphate + H2O <=> D-glycero-alpha-D-manno-Heptose 1-phosphate + Orthophosphate (R09771, EC 3.1.3.83). Catalysed by D-glycero-D-manno-heptose 1,7-bisphosphate phosphatase: gmhB.
4. D-glycero-alpha-D-manno-Heptose 1-phosphate <=> GDP-D-glycero-alpha-D-manno-heptose. Reaction R09772. No gene is listed for this step.

[Further reactions]
  3-Oxopropanoate <=> 3-Hydroxypropanoate. 3-Hydroxypropanoate + NADP+ <=> 3-Oxopropanoate + NADPH + H+ (R09289, EC 1.1.1.-). Catalysed by 3-hydroxy acid dehydrogenase / malonic semialdehyde reductase: ydfG (F9282_09090).
  3-Hydroxypropionyl-CoA <=> Propenoyl-CoA. 3-Hydroxypropionyl-CoA <=> Propenoyl-CoA + H2O (R03045, EC 4.2.1.17). Catalysed by 3-hydroxyacyl-CoA dehydrogenase / enoyl-CoA hydratase / 3-hydroxybutyryl-CoA epimerase: fadJ; 3-hydroxyacyl-CoA dehydrogenase / enoyl-CoA hydratase / 3-hydroxybutyryl-CoA epimerase / enoyl-CoA isomerase: fadB.
  Propenoyl-CoA <=> Propanoyl-CoA. Propanoyl-CoA + NADP+ <=> Propenoyl-CoA + NADPH + H+ (R00919, EC 1.3.1.-). Catalysed by acrylyl-CoA reductase (NADPH): F9282_02395.
  Propanoyl-CoA <=> (S)-Methylmalonyl-CoA. ATP + Propanoyl-CoA + HCO3- <=> ADP + Orthophosphate + (S)-Methylmalonyl-CoA (R01859, EC 6.4.1.3). Catalysed by acetyl-CoA/propionyl-CoA/long-chain acyl-CoA carboxylase, biotin carboxylase, biotin carboxyl carrier protein: F9282_01995.
  2-Hydroxymuconate <=> gamma-Oxalocrotonate (R03966, EC 5.3.2.6). Catalysed by 4-oxalocrotonate tautomerase: F9282_18365.
  Acetaldehyde <=> Acetyl-CoA. Acetaldehyde + CoA + NAD+ <=> Acetyl-CoA + NADH + H+ (R00228, EC 1.2.1.10). Catalysed by acetaldehyde dehydrogenase (acetylating): F9282_17425; acetaldehyde dehydrogenase / alcohol dehydrogenase: adhE (F9282_10655).
  2-Hydroxy-5-methyl-cis,cis-muconate <=> 2-Oxo-5-methyl-cis-muconate (R05389, EC 5.3.2.6). Catalysed by 4-oxalocrotonate tautomerase: F9282_18365.
  3-Oxo-OPC8-CoA <=> OPC6-CoA. OPC6-CoA + Acetyl-CoA <=> CoA + 3-Oxo-OPC8-CoA (R07891, EC 2.3.1.16). Catalysed by acetyl-CoA acyltransferase: fadA, fadI.
  3-Oxo-OPC6-CoA <=> OPC4-CoA. OPC4-CoA + Acetyl-CoA <=> CoA + 3-Oxo-OPC6-CoA (R07895, EC 2.3.1.16). Catalysed by acetyl-CoA acyltransferase: fadA, fadI.
  3-Oxo-OPC4-CoA <=> (+)-7-Isojasmonic acid CoA. (+)-7-Isojasmonic acid CoA + Acetyl-CoA <=> CoA + 3-Oxo-OPC4-CoA (R07899, EC 2.3.1.16). Catalysed by acetyl-CoA acyltransferase: fadA, fadI.
  2-Oxoglutarate <=> L-Glutamate. L-Glutamate + NADP+ + H2O <=> 2-Oxoglutarate + Ammonia + NADPH + H+ (R00248, EC 1.4.1.13, 1.4.1.4). Catalysed by glutamate dehydrogenase (NADP+): F9282_19160; glutamate synthase (NADPH) large chain: gltB (F9282_02620); glutamate synthase (NADPH) small chain: F9282_02615.
  D-Erythrose 4-phosphate + Glycerone phosphate <=> Sedoheptulose 1,7-bisphosphate. Sedoheptulose 1,7-bisphosphate <=> Glycerone phosphate + D-Erythrose 4-phosphate (R01829, EC 4.1.2.13). Catalysed by fructose-bisphosphate aldolase, class II: fbaA; fructose-bisphosphate aldolase, class I: fbaB.
  5'-Methylthioadenosine <=> 5-Methylthio-D-ribose. 5'-Methylthioadenosine + H2O <=> Adenine + 5-Methylthio-D-ribose (R01401, EC 3.2.2.9). Catalysed by adenosylhomocysteine nucleosidase: mtnN.
  5'-Methylthioadenosine <=> S-Methyl-5-thio-D-ribose 1-phosphate. 5'-Methylthioadenosine + Orthophosphate <=> Adenine + S-Methyl-5-thio-D-ribose 1-phosphate (R01402, EC 2.4.2.28). Catalysed by purine-nucleoside/S-methyl-5'-thioadenosine phosphorylase / adenosine deaminase: pgeF.
  4-Methylthio-2-oxobutanoic acid <=> L-Methionine. 4-Methylthio-2-oxobutanoic acid + L-Glutamate <=> L-Methionine + 2-Oxoglutarate (R07396, EC 2.6.1.57). Catalysed by aromatic-amino-acid transaminase: F9282_17845.
  trans-Anhydromevalonate 5-phosphate <=> Isopentenyl phosphate. trans-Anhydromevalonate 5-phosphate <=> Isopentenyl phosphate + CO2 (R12895, EC 4.1.1.126). Catalysed by flavin prenyltransferase: F9282_12590.
  5-Oxopentanoate <=> Glutarate. 5-Oxopentanoate + NAD+ + H2O <=> Glutarate + NADH + H+ (R02401, EC 1.2.1.20). Catalysed by succinate-semialdehyde dehydrogenase / glutarate-semialdehyde dehydrogenase: F9282_01285.
  (S)-2-Hydroxyglutarate <=> 2-Oxoglutarate. (S)-2-Hydroxyglutarate + Quinone <=> 2-Oxoglutarate + Hydroquinone (R12217, EC 1.1.5.13). Catalysed by (S)-2-hydroxyglutarate dehydrogenase: lhgO (F9282_10325).
  L-Lysine <=> D-Lysine (R00460, EC 5.1.1.10). Catalysed by amino-acid racemase: F9282_12550.
  (R)-2-Hydroxyglutarate <=> 2-Oxoglutarate (R13036, EC 1.1.-.-). Catalysed by (R)-2-hydroxyglutarate dehydrogenase: F9282_08445.
  Hydrogenobyrinate a,c diamide <=> Cob(II)yrinate a,c diamide. Hydrogenobyrinate a,c diamide + Cobalt ion + ATP + H2O <=> Cob(II)yrinate a,c diamide + Orthophosphate + ADP + H+ (R05227, EC 6.6.1.2). Catalysed by cobaltochelatase CobS: F9282_16180.
  Hydroxypyruvate <=> D-Glycerate. D-Glycerate + NAD+ <=> Hydroxypyruvate + NADH + H+ (R01388, EC 1.1.1.81). Catalysed by glyoxylate/hydroxypyruvate/2-ketogluconate reductase: ghrB (F9282_13450); glyoxylate/hydroxypyruvate reductase: ghrA (F9282_10185).
  D-Glycerate <=> 2-Phospho-D-glycerate. D-Glycerate + ATP <=> 2-Phospho-D-glycerate + ADP (R08572, EC 2.7.1.165). Catalysed by glycerate 2-kinase: F9282_02255.
  2-Phosphoglycolate <=> Glycolate. 2-Phosphoglycolate + H2O <=> Glycolate + Orthophosphate (R01334, EC 3.1.3.18). Catalysed by phosphoglycolate phosphatase: F9282_19270.
  Hydroxypyruvate <=> D-Glycerate. D-Glycerate + NADP+ <=> Hydroxypyruvate + NADPH + H+ (R01392, EC 1.1.1.79, 1.1.1.81). Catalysed by glyoxylate/hydroxypyruvate/2-ketogluconate reductase: ghrB; glyoxylate/hydroxypyruvate reductase: ghrA.
  Uridine <=> alpha-D-Ribose 1-phosphate. Uridine + Orthophosphate <=> Uracil + alpha-D-Ribose 1-phosphate (R01876, EC 2.4.2.3). Catalysed by uridine phosphorylase: F9282_01850.
  D-Xylulose <=> D-Xylulose 5-phosphate. ATP + D-Xylulose <=> ADP + D-Xylulose 5-phosphate (R01639, EC 2.7.1.17). Catalysed by xylulokinase: xylB (F9282_09205).
  Cob(II)yrinate a,c diamide <=> Adenosyl cobyrinate a,c diamide. 2 ATP + 2 Cob(II)yrinate a,c diamide + [Reduced NADPH---hemoprotein reductase] <=> 2 Triphosphate + 2 Adenosyl cobyrinate a,c diamide + [Oxidized NADPH---hemoprotein reductase] (R12184, EC 2.5.1.17). Catalysed by cob(I)alamin adenosyltransferase: cobO (F9282_08885).
  5-Carboxy-2-pentenoyl-CoA <=> (3S)-3-Hydroxyadipyl-CoA. 5-Carboxy-2-pentenoyl-CoA + H2O <=> (3S)-3-Hydroxyadipyl-CoA (R06942, EC 4.2.1.17). Catalysed by 3-hydroxyacyl-CoA dehydrogenase / enoyl-CoA hydratase / 3-hydroxybutyryl-CoA epimerase: fadJ; 3-hydroxyacyl-CoA dehydrogenase / enoyl-CoA hydratase / 3-hydroxybutyryl-CoA epimerase / enoyl-CoA isomerase: fadB.
  (3S)-3-Hydroxyadipyl-CoA <=> 3-Oxoadipyl-CoA. (3S)-3-Hydroxyadipyl-CoA + NAD+ <=> 3-Oxoadipyl-CoA + NADH + H+ (R06941, EC 1.1.1.35). Catalysed by 3-hydroxyacyl-CoA dehydrogenase / enoyl-CoA hydratase / 3-hydroxybutyryl-CoA epimerase: fadJ; 3-hydroxyacyl-CoA dehydrogenase / enoyl-CoA hydratase / 3-hydroxybutyryl-CoA epimerase / enoyl-CoA isomerase: fadB.
  3-Oxoadipyl-CoA <=> Succinyl-CoA. Succinyl-CoA + Acetyl-CoA <=> CoA + 3-Oxoadipyl-CoA (R00829, EC 2.3.1.16). Catalysed by acetyl-CoA acyltransferase: fadA, fadI.
  3,4-Dihydroxy-L-phenylalanine <=> 4,5-seco-Dopa. 3,4-Dihydroxy-L-phenylalanine + Oxygen <=> 4,5-seco-Dopa (R08836, EC 1.13.11.-). Catalysed by 4,5-DOPA dioxygenase extradiol: ygiD (F9282_15640).
  Coproporphyrin III <=> Fe-coproporphyrin III. Fe-coproporphyrin III + 2 H+ <=> Coproporphyrin III + Fe2+ (R11329, EC 4.99.1.9). Catalysed by protoporphyrin/coproporphyrin ferrochelatase: F9282_14790.
  Nicotinate D-ribonucleotide <=> Deamino-NAD+. ATP + Nicotinate D-ribonucleotide <=> Diphosphate + Deamino-NAD+ (R03005, EC 2.7.7.1, 2.7.7.18). Catalysed by nicotinate-nucleotide adenylyltransferase: nadD (F9282_04720); HTH-type transcriptional regulator, transcriptional repressor of NAD biosynthesis genes: nadR (F9282_16735).
  Deamino-NAD+ <=> NAD+. ATP + Deamino-NAD+ + L-Glutamine + H2O <=> AMP + Diphosphate + NAD+ + L-Glutamate (R00257, EC 6.3.5.1). Catalysed by NAD+ synthase (glutamine-hydrolysing): F9282_13120.
  L-Leucine <=> 4-Methyl-2-oxopentanoate. L-Leucine + 2-Oxoglutarate <=> 4-Methyl-2-oxopentanoate + L-Glutamate (R01090, EC 2.6.1.42). Catalysed by branched-chain amino acid aminotransferase: ilvE.
  Oxaloacetate <=> L-Aspartate. L-Aspartate + 2-Oxoglutarate <=> Oxaloacetate + L-Glutamate (R00355, EC 2.6.1.1). Catalysed by aspartate aminotransferase: F9282_05895.
  Pyruvate <=> L-Alanine. L-Alanine + 2-Oxoglutarate <=> Pyruvate + L-Glutamate (R00258, EC 2.6.1.2). Catalysed by alanine-synthesizing transaminase: F9282_12500.
  N-Acetyl-L-citrulline <=> L-Citrulline. N-Acetyl-L-citrulline + H2O <=> Acetate + L-Citrulline (R09107, EC 3.5.1.16). Catalysed by acetylornithine deacetylase: argE.
  Anthraniloyl-CoA <=> 2-Methylquinolin-4-ol. Anthraniloyl-CoA + 2 Malonyl-CoA <=> 2-Methylquinolin-4-ol + 3 CO2 + 3 CoA (R12049, EC 2.3.1.-). Catalysed by acyl carrier protein: acpP (F9282_07545).
  Indoleglycerol phosphate <=> Indole. Indoleglycerol phosphate <=> Indole + D-Glyceraldehyde 3-phosphate (R02340, EC 4.2.1.20). Catalysed by tryptophan synthase alpha chain: trpA; tryptophan synthase beta chain: trpB.
  L-2-Amino-6-oxoheptanedioate <=> meso-2,6-Diaminoheptanedioate. meso-2,6-Diaminoheptanedioate + NADP+ + H2O <=> L-2-Amino-6-oxoheptanedioate + Ammonia + NADPH + H+ (R02755, EC 1.4.1.16). Catalysed by diaminopimelate dehydrogenase: F9282_03540.
  Acetate <=> Acetyl-CoA. ATP + Acetate + CoA <=> AMP + Diphosphate + Acetyl-CoA (R00235, EC 6.2.1.1). Catalysed by acetyl-CoA synthetase: acs (F9282_19290).
  CO2 <=> Formate. CO2 + Hydrogen <=> Formate (R12754, EC 1.17.98.5). Catalysed by formate dehydrogenase (hydrogenase) / hydrogen-dependent carbon dioxide reductase: F9282_02070, F9282_19090.
  5,10-Methylenetetrahydrofolate <=> 5-Methyltetrahydrofolate. 5-Methyltetrahydrofolate + NAD+ <=> 5,10-Methylenetetrahydrofolate + NADH + H+ (R07168, EC 1.5.1.54). Catalysed by methylenetetrahydrofolate reductase (NADH): metF (F9282_18745).
  2-Dehydro-3-deoxy-D-gluconate <=> 2-Dehydro-3-deoxy-6-phospho-D-gluconate. ATP + 2-Dehydro-3-deoxy-D-gluconate <=> ADP + 2-Dehydro-3-deoxy-6-phospho-D-gluconate (R01541, EC 2.7.1.45). Catalysed by 2-dehydro-3-deoxygluconokinase: F9282_14195.
  Thiamin monophosphate <=> Thiamine. Thiamin monophosphate + H2O <=> Thiamine + Orthophosphate (R02135, EC 3.1.3.1, 3.1.3.100). Catalysed by alkaline phosphatase: phoA; ribosome biogenesis GTPase / thiamine phosphate phosphatase: rsgA (F9282_01150).
  2-trans,6-trans-Farnesal <=> Farnesoic acid. 2-trans,6-trans-Farnesal + NAD+ + H2O <=> Farnesoic acid + NADH + H+ (R08146, EC 1.2.1.3). Catalysed by aldehyde dehydrogenase (NAD+): F9282_14030.
  L-Threonine <=> 2-Oxobutanoate. L-Threonine <=> 2-Oxobutanoate + Ammonia (R00996, EC 4.3.1.19). Catalysed by threonine dehydratase: ilvA (F9282_00920).
  7,8-Dihydroneopterin 3'-triphosphate <=> 6-Pyruvoyltetrahydropterin. 7,8-Dihydroneopterin 3'-triphosphate <=> 6-Pyruvoyltetrahydropterin + Triphosphate (R04286, EC 4.2.3.12). Catalysed by 6-pyruvoyltetrahydropterin/6-carboxytetrahydropterin synthase: queD.
  N-Acetyl-D-mannosamine <=> N-Acetyl-D-mannosamine 6-phosphate. ATP + N-Acetyl-D-mannosamine <=> ADP + N-Acetyl-D-mannosamine 6-phosphate (R02705, EC 2.7.1.60). Catalysed by N-acylmannosamine kinase: F9282_19055.
  Ammonia <=> L-Glutamine. ATP + L-Glutamate + Ammonia <=> ADP + Orthophosphate + L-Glutamine (R00253, EC 6.3.1.2). Catalysed by glutamine synthetase: F9282_18545.
  Very-long-chain acyl-CoA <=> Very-long-chain alpha-carboxyacyl-CoA. ATP + Very-long-chain acyl-CoA + HCO3- <=> ADP + Orthophosphate + Very-long-chain alpha-carboxyacyl-CoA (R13256, EC 6.4.1.-). Catalysed by acetyl-CoA/propionyl-CoA/long-chain acyl-CoA carboxylase, biotin carboxylase, biotin carboxyl carrier protein: F9282_01995.
  (2R)-3-Sulfolactate <=> 3-Sulfopyruvate. (2R)-3-Sulfolactate + NAD+ <=> 3-Sulfopyruvate + NADH + H+ (R07136, EC 1.1.1.37). Catalysed by malate dehydrogenase: mdh.
  O-Phospho-L-homoserine <=> L-Threonine. O-Phospho-L-homoserine + H2O <=> L-Threonine + Orthophosphate (R01466, EC 4.2.3.1). Catalysed by threonine synthase: thrC (F9282_02840).
  Reduced FMN <=> FMN. Reduced FMN + NAD+ <=> FMN + NADH + H+ (R05705, EC 1.5.1.36, 1.5.1.41). Catalysed by flavin reductase (NADH): hpaC (F9282_03920); NAD(P)H-flavin reductase: F9282_01915.
  Ascorbate <=> L-Ascorbate 6-phosphate. Protein N(pi)-phospho-L-histidine + Ascorbate <=> Protein histidine + L-Ascorbate 6-phosphate (R07671, EC 2.7.1.194). Catalysed by ascorbate PTS system EIIA or EIIAB component: F9282_12565; ascorbate PTS system EIIB component: F9282_12560; ascorbate PTS system EIIC component: F9282_12555.
  L-Serine <=> Pyruvate. L-Serine <=> Pyruvate + Ammonia (R00220, EC 4.3.1.17, 4.3.1.19). Catalysed by L-serine dehydratase: F9282_05590, F9282_11565; threonine dehydratase: ilvA.
  3-Aminopropanal <=> beta-Alanine. 3-Aminopropanal + NAD+ + H2O <=> beta-Alanine + NADH + H+ (R00904, EC 1.2.1.3). Catalysed by aldehyde dehydrogenase (NAD+): F9282_14030.
  8-Amino-7-(carboxyamino)nonanoate <=> Dethiobiotin. 8-Amino-7-(carboxyamino)nonanoate + ATP <=> Dethiobiotin + ADP + Orthophosphate (R12934, EC 6.3.3.3). Catalysed by dethiobiotin synthetase: bioD.
  Decaprenol phosphate + UDP-N-acetyl-D-glucosamine <=> GlcNAc-pyrophosphoryldecaprenol. UDP-N-acetyl-D-glucosamine + Decaprenol phosphate <=> UMP + GlcNAc-pyrophosphoryldecaprenol (R12075, EC 2.7.8.35). Catalysed by UDP-GlcNAc:undecaprenyl-phosphate/decaprenyl-phosphate GlcNAc-1-phosphate transferase: wecA (F9282_00960).
  GDP-4-dehydro-6-deoxy-D-mannose <=> GDP-4-amino-4,6-dideoxy-alpha-D-mannose. GDP-4-amino-4,6-dideoxy-alpha-D-mannose + 2-Oxoglutarate <=> GDP-4-dehydro-6-deoxy-D-mannose + L-Glutamate (R10460, EC 2.6.1.102). Catalysed by perosamine synthetase: F9282_05390.
  1D-myo-Inositol 3-phosphate <=> myo-Inositol. 1D-myo-Inositol 3-phosphate + H2O <=> myo-Inositol + Orthophosphate (R01187, EC 3.1.3.25). Catalysed by myo-inositol-1(or 4)-monophosphatase: suhB (F9282_13080).
  N4-Acetylaminobutanal <=> 4-Acetamidobutanoate. N4-Acetylaminobutanal + NAD+ + H2O <=> 4-Acetamidobutanoate + NADH + H+ (R05050, EC 1.2.1.3). Catalysed by aldehyde dehydrogenase (NAD+): F9282_14030.
  (S)-Malate <=> Pyruvate + CO2. (S)-Malate + NADP+ <=> Pyruvate + CO2 + NADPH + H+ (R00216, EC 1.1.1.40). Catalysed by malate dehydrogenase (oxaloacetate-decarboxylating)(NADP+): F9282_11275.
  sn-Glycerol 3-phosphate <=> 1-Acyl-sn-glycerol 3-phosphate. sn-Glycerol 3-phosphate + Acyl-CoA <=> 1-Acyl-sn-glycerol 3-phosphate + CoA (R00851, EC 2.3.1.15). Catalysed by glycerol-3-phosphate O-acyltransferase: plsB (F9282_17895).
  1-Acyl-sn-glycerol 3-phosphate <=> Phosphatidate. Phosphatidate + CoA <=> 1-Acyl-sn-glycerol 3-phosphate + Acyl-CoA (R02241, EC 2.3.1.51). Catalysed by 1-acyl-sn-glycerol-3-phosphate acyltransferase: F9282_15595.
  2,5-Dioxopentanoate <=> 2-Oxoglutarate. 2,5-Dioxopentanoate + NADP+ + H2O <=> 2-Oxoglutarate + NADPH + H+ (R00264, EC 1.2.1.3). Catalysed by aldehyde dehydrogenase (NAD+): F9282_14030.
  (S)-1-Pyrroline-5-carboxylate <=> L-Proline. L-Proline + NAD+ <=> (S)-1-Pyrroline-5-carboxylate + NADH + H+ (R01248, EC 1.5.1.2). Catalysed by pyrroline-5-carboxylate reductase: F9282_04190.
  1,6-Anhydro-N-acetyl-beta-muramate <=> N-Acetylmuramic acid 6-phosphate. ATP + 1,6-Anhydro-N-acetyl-beta-muramate + H2O <=> ADP + N-Acetylmuramic acid 6-phosphate (R12755, EC 2.7.1.170). Catalysed by anhydro-N-acetylmuramic acid kinase: anmK (F9282_08605).
  Succinate semialdehyde <=> Succinate. Succinate semialdehyde + NAD+ + H2O <=> Succinate + NADH + H+ (R00713, EC 1.2.1.16). Catalysed by succinate-semialdehyde dehydrogenase / glutarate-semialdehyde dehydrogenase: F9282_01285.
  Succinate semialdehyde <=> Succinate. Succinate semialdehyde + NADP+ + H2O <=> Succinate + NADPH + H+ (R00714, EC 1.2.1.16, 1.2.1.79). Catalysed by succinate-semialdehyde dehydrogenase / glutarate-semialdehyde dehydrogenase: F9282_01285.
  Prephenate <=> L-Arogenate. Oxaloacetate + L-Arogenate <=> L-Aspartate + Prephenate (R01731, EC 2.6.1.57). Catalysed by aromatic-amino-acid transaminase: F9282_17845.
  alpha-D-Glucose 6-phosphate <=> D-Glucose 1-phosphate. D-Glucose 1-phosphate <=> alpha-D-Glucose 6-phosphate (R00959, EC 5.4.2.2). Catalysed by phosphoglucomutase: F9282_04925.
  L-Ornithine <=> D-Ornithine (R00672, EC 5.1.1.10). Catalysed by amino-acid racemase: F9282_12550.
  L-Arogenate <=> L-Phenylalanine. L-Arogenate <=> L-Phenylalanine + H2O + CO2 (R00691, EC 4.2.1.51). Catalysed by chorismate mutase / prephenate dehydratase: pheA.
  N-Acetyl-D-glucosamine <=> N-Acetyl-D-glucosamine 6-phosphate. ATP + N-Acetyl-D-glucosamine <=> ADP + N-Acetyl-D-glucosamine 6-phosphate (R01201, EC 2.7.1.59). Catalysed by N-acetylglucosamine kinase: nagK (F9282_19675).
  L-Ornithine <=> Putrescine. L-Ornithine <=> Putrescine + CO2 (R00670, EC 4.1.1.17). Catalysed by ornithine decarboxylase: F9282_14700.
  UDP-glucuronate <=> UDP-D-galacturonate (R01385, EC 5.1.3.6). Catalysed by UDP-glucuronate 4-epimerase: F9282_10670.
  Hexadecanoic acid <=> Palmitoyl-CoA. ATP + Hexadecanoic acid + CoA <=> AMP + Palmitoyl-CoA + Diphosphate (R01280, EC 6.2.1.3). Catalysed by long-chain-fatty-acid---CoA ligase: fadD (F9282_09980), F9282_13900.
  Ubiquinone + NADH + H+ => Ubiquinol + NAD+. Ubiquinone + NADH + H+ + 4 H+ <=> Ubiquinol + NAD+ + 4 H+ (R11945, EC 7.1.1.2). Catalysed by NADH-quinone oxidoreductase subunit A: F9282_12485; NADH-quinone oxidoreductase subunit B: F9282_12480; NADH-quinone oxidoreductase subunit E: nuoE (F9282_12470); NADH-quinone oxidoreductase subunit F: nuoF (F9282_12465); NADH-quinone oxidoreductase subunit G: nuoG (F9282_12460); NADH-quinone oxidoreductase subunit H: nuoH (F9282_12455); NADH-quinone oxidoreductase subunit I: nuoI (F9282_12450); NADH-quinone oxidoreductase subunit J: nuoJ (F9282_12445); NADH-quinone oxidoreductase subunit K: nuoK (F9282_12440); NADH-quinone oxidoreductase subunit L: nuoL (F9282_12435); NADH-quinone oxidoreductase subunit M: nuoM (F9282_12430); NADH-quinone oxidoreductase subunit N: nuoN (F9282_12425); NADH-quinone oxidoreductase subunit C/D: nuoC (F9282_12475).
  D-Ribose 5-phosphate <=> 5-Phospho-alpha-D-ribose 1-diphosphate. ATP + D-Ribose 5-phosphate <=> AMP + 5-Phospho-alpha-D-ribose 1-diphosphate (R01049, EC 2.7.6.1). Catalysed by ribose-phosphate pyrophosphokinase: F9282_10240.
  2-Oxoadipate <=> Glutaryl-CoA. 2-Oxoadipate + CoA + NAD+ <=> Glutaryl-CoA + CO2 + NADH + H+ (R01933, EC 1.2.1.-). Catalysed by dihydrolipoyl dehydrogenase: lpdA; 2-oxoglutarate dehydrogenase E2 component (dihydrolipoamide succinyltransferase): odhB.
  Malonyl-[acyl-carrier protein] + Hexadecanoyl-[acp] <=> 3-Oxostearoyl-[acp]. Hexadecanoyl-[acp] + Malonyl-[acyl-carrier protein] <=> 3-Oxostearoyl-[acp] + Acyl-carrier protein + CO2 (R07762, EC 2.3.1.179, 2.3.1.41). Catalysed by 3-oxoacyl-[acyl-carrier-protein] synthase I: fabB; 3-oxoacyl-[acyl-carrier-protein] synthase II: fabF.
  3-Oxostearoyl-[acp] <=> (3R)-3-Hydroxyoctadecanoyl-[acyl-carrier protein]. 3-Oxostearoyl-[acp] + NADPH + H+ <=> (3R)-3-Hydroxyoctadecanoyl-[acyl-carrier protein] + NADP+ (R07763, EC 1.1.1.100). Catalysed by 3-oxoacyl-[acyl-carrier protein] reductase: fabG.
  (3R)-3-Hydroxyoctadecanoyl-[acyl-carrier protein] <=> (2E)-Octadecenoyl-[acp]. (3R)-3-Hydroxyoctadecanoyl-[acyl-carrier protein] <=> (2E)-Octadecenoyl-[acp] + H2O (R07764, EC 2.3.1.-, 4.2.1.-). Catalysed by 3-hydroxyacyl-[acyl-carrier-protein] dehydratase: fabZ.
  (2E)-Octadecenoyl-[acp] <=> Octadecanoyl-[acyl-carrier protein]. (2E)-Octadecenoyl-[acp] + NADH + H+ <=> Octadecanoyl-[acyl-carrier protein] + NAD+ (R07765, EC 1.3.1.9). Catalysed by enoyl-[acyl-carrier protein] reductase I: fabI.
  Octanoic acid <=> [Lipoyl-carrier protein E2]-N6-octanoyl-L-lysine. ATP + Octanoic acid + Lipoyl-carrier protein E2 <=> [Lipoyl-carrier protein E2]-N6-octanoyl-L-lysine + AMP + Diphosphate (R12429, EC 6.3.1.20). Catalysed by lipoate---protein ligase: F9282_08380.
  Retinol <=> Retinal. Retinol + NAD+ <=> Retinal + NADH + H+ (R02124, EC 1.1.1.1). Catalysed by S-(hydroxymethyl)glutathione dehydrogenase / alcohol dehydrogenase: F9282_04820.
  CoA <=> Acyl-carrier protein. CoA + Apo-[acyl-carrier protein] <=> Adenosine 3',5'-bisphosphate + Acyl-carrier protein (R01625, EC 2.7.8.7). Catalysed by holo-[acyl-carrier protein] synthase: F9282_13190.
  Acyl-carrier protein <=> Pantetheine 4'-phosphate. Acyl-carrier protein + H2O <=> Pantetheine 4'-phosphate + Apo-[acyl-carrier protein] (R01623, EC 3.1.4.14). Catalysed by acyl carrier protein phosphodiesterase: F9282_03145.
  Pantetheine 4'-phosphate <=> Dephospho-CoA. Dephospho-CoA + H2O <=> Pantetheine 4'-phosphate + AMP (R03036, EC 3.6.1.9). Catalysed by nucleoside triphosphate diphosphatase: mazG (F9282_03825).
  (S)-3-Hydroxybutanoyl-CoA <=> (R)-3-Hydroxybutanoyl-CoA (R03276, EC 5.1.2.3). Catalysed by 3-hydroxyacyl-CoA dehydrogenase / enoyl-CoA hydratase / 3-hydroxybutyryl-CoA epimerase: fadJ; 3-hydroxyacyl-CoA dehydrogenase / enoyl-CoA hydratase / 3-hydroxybutyryl-CoA epimerase / enoyl-CoA isomerase: fadB.
